Pathway: Amino sugar and nucleotide sugar metabolism - Brevibacillus sp. WF146
KEGG pathway brew00520
Organism: Brevibacillus sp. WF146 (Prokaryotes > Bacteria > Bacilli > Brevibacillus)
The steps and any description are KEGG's general ones. This genome's genes are matched to them by orthology.
Only part of this genome's gene assignments is listed here.
Class: Metabolism > Glycan biosynthesis and metabolism

[UDP-GlcNAc biosynthesis, prokaryotes, Fru-6P => UDP-GlcNAc (module M00909, complete in this genome)]
Step 1: D-Fructose 6-phosphate => D-Glucosamine 6-phosphate. Reaction R00768.
Step 2: D-Glucosamine 6-phosphate <=> alpha-D-Glucosamine 1-phosphate. Reaction R02060.
Step 3: alpha-D-Glucosamine 1-phosphate => N-Acetyl-alpha-D-glucosamine 1-phosphate. Acetyl-CoA + alpha-D-Glucosamine 1-phosphate <=> CoA + N-Acetyl-alpha-D-glucosamine 1-phosphate (R05332, EC 2.3.1.157). Catalysed by bifunctional UDP-N-acetylglucosamine pyrophosphorylase / glucosamine-1-phosphate N-acetyltransferase: glmU (A6764_00985).
Step 4: N-Acetyl-alpha-D-glucosamine 1-phosphate => UDP-N-acetyl-alpha-D-glucosamine. UTP + N-Acetyl-alpha-D-glucosamine 1-phosphate <=> Diphosphate + UDP-N-acetyl-alpha-D-glucosamine (R00416, EC 2.7.7.23). Catalysed by bifunctional UDP-N-acetylglucosamine pyrophosphorylase / glucosamine-1-phosphate N-acetyltransferase: glmU.

[Further reactions]
* UDP-glucose <=> UDP-alpha-D-galactose (R00291, EC 5.1.3.2). Catalysed by UDP-glucose 4-epimerase: galE (A6764_05370).

[Modules complete in this genome]
* UDP-GlcNAc biosynthesis, prokaryotes, Fru-6P => UDP-GlcNAc (M00909)
* UDP-MurNAc biosynthesis, Fru-6P => UDP-MurNAc (M00995)
